C5-Branched dibasic acid metabolism in Clostridium saccharolyticum (strain ATCC 35040 / DSM 2544 / NRCC 2533 / WM1)
Subsystem of Path2Models BMID000000141057, a genome-scale metabolic model of Clostridium saccharolyticum (strain ATCC 35040 / DSM 2544 / NRCC 2533 / WM1). It holds 4 reactions and 8 genes.
The model assigns no subsystems; reactions are grouped by the KEGG pathway of their KEGG reaction, so a group may be only a fragment of its pathway. Arrows are two-way because the pipeline did not curate directions.

- H2O + citraconate(2-) ⇌ D-erythro-3-methylmalate(2-) in the intracellular. R03898 (EC 4.2.1.35), encoded by Closa_2203 or Closa_2204.
- NADH(2-) + CO(2) + 2-oxobutanoate ⇌ D-erythro-3-methylmalate(2-) + NAD(+) in the intracellular. (2R,3S)-3-methylmalate:NAD+ oxidoreductase (EC 1.1.1.85, 1.1.1.n5), encoded by Closa_3657.
- H2O + citraconate(2-) ⇌ D-citramalate(2-) in the intracellular. (R)-2-Methylmalate hydro-lyase (EC 4.2.1.35), encoded by Closa_2203 or Closa_2204.
- H(+) + 2 pyruvate ⇌ CO(2) + 2-acetyllactate in the intracellular. pyruvate:pyruvate acetaldehydetransferase (decarboxylating) (EC 2.2.1.6, 4.1.3.18), encoded by Closa_0571 or Closa_2207 or Closa_3655 or MetaCyc_GHTP_2267_MONOMER or MetaCyc_GHTP_3735_MONOMER.